Cardiolipin Biosynthesis CL(22:6(4Z,7Z,10Z,13Z,16Z,19Z)/18:0/22:5(7Z,10Z,13Z,16Z,19Z)/18:4(6Z,9Z,12Z,15Z)) (SMP0239405)

Organism: Homo sapiens
Category: Metabolite Pathway / Metabolic

Summary
Cardiolipin (CL) is an important component of the inner mitochondrial membrane where it constitutes about 20% of the total lipid composition. It is essential for the optimal function of numerous enzymes that are involved in mitochondrial energy metabolism (Wikipedia). Cardiolipin biosynthesis occurs mainly in the mitochondria, but there also exists an alternative synthesis route for CDP-diacylglycerol that takes place in the endoplasmic reticulum. This second route may supplement this pathway. All membrane-localized enzymes are coloured dark green in the image. First, dihydroxyacetone phosphate (or glycerone phosphate) from glycolysis is used by the cytosolic enzyme glycerol-3-phosphate dehydrogenase [NAD(+)] to synthesize sn-glycerol 3-phosphate. Second, the mitochondrial outer membrane enzyme glycerol-3-phosphate acyltransferase esterifies an acyl-group to the sn-1 position of sn-glycerol 3-phosphate to form 1-acyl-sn-glycerol 3-phosphate (lysophosphatidic acid or LPA). Third, the enzyme 1-acyl-sn-glycerol-3-phosphate acyltransferase converts LPA into phosphatidic acid (PA or 1,2-diacyl-sn-glycerol 3-phosphate) by esterifying an acyl-group to the sn-2 position of the glycerol backbone. PA is then transferred to the inner mitochondrial membrane to continue cardiolipin synthesis. Fourth, magnesium-dependent phosphatidate cytidylyltransferase catalyzes the conversion of PA into CDP-diacylglycerol. Fifth, CDP-diacylglycerol--glycerol-3-phosphate 3-phosphatidyltransferase synthesizes phosphatidylglycerophosphate (PGP). Sixth, phosphatidylglycerophosphatase and protein-tyrosine phosphatase dephosphorylates PGP to form phosphatidylglycerol (PG). Last, cardiolipin synthase catalyzes the synthesis of cardiolipin by transferring a phosphatidyl group from a second CDP-diacylglycerol to PG. It requires a divalent metal cation cofactor.

Proteins
Glycerol-3-phosphate dehydrogenase [NAD(+)], cytoplasmic (GPD1, P21695); 1-Acyl-sn-glycerol-3-phosphate acyltransferase epsilon (AGPAT5, Q9NUQ2); Phosphatidate cytidylyltransferase 2 (CDS2, O95674); CDP-diacylglycerol--glycerol-3-phosphate 3-phosphatidyltransferase, mitochondrial (PGS1, Q32NB8); Phosphatidylglycerophosphatase and protein-tyrosine phosphatase 1 (PTPMT1, Q8WUK0); Cardiolipin synthase (CRLS1, Q9UJA2); Glycerol-3-phosphate acyltransferase

Genes in the diagram
GPAM

Metabolites
CDP-DG(22:6(4Z,7Z,10Z,13Z,16Z,19Z)/18:0); Coenzyme A; Cytidine monophosphate; Cytidine triphosphate; Dihydroxyacetone phosphate; Docosahexaenoyl-CoA; Glycerol 3-phosphate; Hydrogen Ion; LysoPA(22:6(4Z,7Z,10Z,13Z,16Z,19Z)/0:0); NAD; NADH; PA(22:6(4Z,7Z,10Z,13Z,16Z,19Z)/18:0); PG(16:0/16:0); PGP(22:6(4Z,7Z,10Z,13Z,16Z,19Z)/18:0); Phosphate; Pyrophosphate; Stearoyl-CoA; Water

Reactions among these elements
1. Dihydroxyacetone phosphate + NADH => Glycerol 3-phosphate + NAD; enzyme: Glycerol-3-phosphate dehydrogenase [NAD(+)], cytoplasmic (GPD1)
2. Docosahexaenoyl-CoA + Glycerol 3-phosphate => Coenzyme A + LysoPA(22:6(4Z,7Z,10Z,13Z,16Z,19Z)/0:0); enzyme: Glycerol-3-phosphate acyltransferase (GPAM)
3. LysoPA(22:6(4Z,7Z,10Z,13Z,16Z,19Z)/0:0) + Stearoyl-CoA => PA(22:6(4Z,7Z,10Z,13Z,16Z,19Z)/18:0) + Coenzyme A; enzyme: 1-Acyl-sn-glycerol-3-phosphate acyltransferase epsilon (AGPAT5)
4. Cytidine triphosphate + PA(22:6(4Z,7Z,10Z,13Z,16Z,19Z)/18:0) => Pyrophosphate + CDP-DG(22:6(4Z,7Z,10Z,13Z,16Z,19Z)/18:0); enzyme: Phosphatidate cytidylyltransferase 2 (CDS2)
5. CDP-DG(22:6(4Z,7Z,10Z,13Z,16Z,19Z)/18:0) + Glycerol 3-phosphate => PGP(22:6(4Z,7Z,10Z,13Z,16Z,19Z)/18:0) + Cytidine monophosphate; enzyme: CDP-diacylglycerol--glycerol-3-phosphate 3-phosphatidyltransferase, mitochondrial (PGS1)

References
PMID 16678169, PMID 21173190, PMID 22409430, PMID 18238778, PMID 16460752, PMID 24549054, PMID 7772607, PMID 14702039, PMID 17974005